One subsystem of Diaphorobacter-nitroreducens (paromita98/RECONSTRUCTION-OF-GENOME-SCALE-METABOLIC-MODEL), a genome-scale metabolic model of Diaphorobacter nitroreducens: 4 reactions and 1 gene.

1. nitric-oxide:ferricytochrome-c oxidoreductase, EC 1.7.2.1, 1.9.3.2
   2 H+ [cytosol] + Cytochrome c2+ [cytosol] + Nitrite [extracellular space] => Cytochrome c3+ [cytosol] + H2O [extracellular space] + NO [extracellular space]
   Genes: NZ_CP016278_1_1217189_1218739

2. nitric-oxide:ferricytochrome-c2 oxidoreductase, EC 1.7.2.1, 1.9.3.2
   2 H+ + Nitrite + Ferrocytochrome c2 => H2O + NO + Ferricytochrome c2  (cytosol)
   Genes: NZ_CP016278_1_1217189_1218739

3. nitric-oxide:oxidized azurin oxidoreductase, EC 1.7.2.1, 1.9.3.2
   2 H+ + Nitrite + Reduced azurin => H2O + NO + Oxidized azurin  (cytosol)
   Genes: NZ_CP016278_1_1217189_1218739

4. Nitrite reductase (NO forming), EC 1.7.2.1, 1.9.3.2
   2 H+ + Nitrite + Cytochrome c2+ => H2O + Cytochrome c3+ + NO  (cytosol)
   Genes: NZ_CP016278_1_1217189_1218739

Subsystem: ammonia oxidation II (anaerobic)